glutathione-mediated detoxification I in Serinicoccus marinus
Subsystem of Serinicoccus-marinus (paromita98/RECONSTRUCTION-OF-GENOME-SCALE-METABOLIC-MODEL), a genome-scale metabolic model of Serinicoccus marinus. It holds 8 reactions and 3 genes.

reaction | equation | compartment | EC | gene rule | PMID
rxn00350_c0: glutathione gamma-glutamylaminopeptidase | H2O + GSH -> L-Glutamate + Cys-Gly | cytosol | 3.4.19.13 | - | -
rxn00566_c0: L-Cysteine hydrogen-sulfide-lyase (deaminating; pyruvate-forming) | H2O + L-Cysteine -> H+ + Pyruvate + NH3 + H2S | cytosol | 4.4.1.1, 4.2.1.15 | NZ_CP043808_1_2848723_2850042 or NZ_CP043808_1_2942709_2941543 or NZ_CP043808_1_397214_396249 | -
rxn01735_c0: L-Cystine L-Cysteine-lyase (deaminating) | H2O + L-Cystine <-> Pyruvate + NH3 + Thiocysteine | cytosol | 4.4.1.1, 4.2.1.15 | NZ_CP043808_1_2848723_2850042 or NZ_CP043808_1_2942709_2941543 or NZ_CP043808_1_397214_396249 | -
rxn00950_c0: Cystathionine L-homocysteine-lyase (deaminating) | H2O + Cystathionine -> Pyruvate + NH3 + Homocysteine | cytosol | 4.4.1.13, 4.4.1.6, 4.4.1.8 | - | -
rxn03379_c0: Selenocystathionine L-homocysteine-lyase (deaminating) | H2O + Selenocystathionine -> Pyruvate + NH3 + Selenohomocysteine | cytosol | 4.4.1.13, 4.4.1.6, 4.4.1.8 | - | -
rxn06282_c0: S-Alkyl-L-cysteine alkylthiol-lyase (deaminating) | H2O + H+ + S-Alkyl-L-cysteine -> Pyruvate + NH3 + Alkyl thiol | cytosol | 4.4.1.13, 4.4.1.6, 4.4.1.8 | - | -
rxn06404_c0: RS-CH2-CH(NH3+)COO- thiol-lyase (deaminating) | H2O + H+ + S-Aryl-L-cysteine -> Pyruvate + NH3 + RSH | cytosol | 4.4.1.13, 4.4.1.6, 4.4.1.8 | - | -
rxn15166_c0: L-cystathionine L-homocysteine-lyase (deaminating; pyruvate-forming) | H2O + (2R)-2-azaniumyl-4-{[(2R)-2-azaniumyl-2-carboxylatoethyl]sulfanyl}butanoate -> Pyruvate + NH3 + Homocysteine | cytosol | 4.4.1.13, 4.4.1.6, 4.4.1.8 | - | -